Pathway: Valine, leucine and isoleucine degradation - Achromobacter xylosoxidans NH44784-1996
KEGG pathway axo00280
Organism: Achromobacter xylosoxidans NH44784-1996 (Prokaryotes > Bacteria > Betaproteobacteria > Achromobacter)
Derived from the reference map by orthology, which does not show that the pathway is active here.
Class: Metabolism > Amino acid metabolism

## Leucine degradation, leucine => acetoacetate + acetyl-CoA (module M00036, complete in this genome)
(1) L-Leucine <=> 4-Methyl-2-oxopentanoate. L-Leucine + 2-Oxoglutarate <=> 4-Methyl-2-oxopentanoate + L-Glutamate (R01090, EC 2.6.1.42). Catalysed by branched-chain amino acid aminotransferase: NH44784_005661, NH44784_011201.
(2) 4-Methyl-2-oxopentanoate + Enzyme N6-(lipoyl)lysine => [Dihydrolipoyllysine-residue (2-methylpropanoyl)transferase] S-(3-methylbutanoyl)dihydrolipoyllysine. 4-Methyl-2-oxopentanoate + Thiamin diphosphate <=> 3-Methyl-1-hydroxybutyl-ThPP + CO2 (R07601, EC 1.2.4.4). Catalysed by 2-oxoisovalerate dehydrogenase E1 component subunit alpha: NH44784_041801; 2-oxoisovalerate dehydrogenase E1 component subunit beta: NH44784_041811; 2-oxoisovalerate dehydrogenase E1 component: NH44784_027041. Then: 3-Methyl-1-hydroxybutyl-ThPP + Enzyme N6-(lipoyl)lysine <=> [Dihydrolipoyllysine-residue (2-methylpropanoyl)transferase] S-(3-methylbutanoyl)dihydrolipoyllysine + Thiamin diphosphate (R07602, EC 1.2.4.4). Catalysed by 2-oxoisovalerate dehydrogenase E1 component subunit alpha: NH44784_041801; 2-oxoisovalerate dehydrogenase E1 component subunit beta: NH44784_041811; 2-oxoisovalerate dehydrogenase E1 component: NH44784_027041.
(3) [Dihydrolipoyllysine-residue (2-methylpropanoyl)transferase] S-(3-methylbutanoyl)dihydrolipoyllysine => 3-Methylbutanoyl-CoA + Enzyme N6-(dihydrolipoyl)lysine. 3-Methylbutanoyl-CoA + Enzyme N6-(dihydrolipoyl)lysine <=> CoA + [Dihydrolipoyllysine-residue (2-methylpropanoyl)transferase] S-(3-methylbutanoyl)dihydrolipoyllysine (R04097, EC 2.3.1.168). Catalysed by 2-oxoisovalerate dehydrogenase E2 component (dihydrolipoyl transacylase): NH44784_041821.
(4) Enzyme N6-(dihydrolipoyl)lysine => Enzyme N6-(lipoyl)lysine. Enzyme N6-(dihydrolipoyl)lysine + NAD+ <=> Enzyme N6-(lipoyl)lysine + NADH + H+ (R07618, EC 1.8.1.4). Catalysed by dihydrolipoyl dehydrogenase: NH44784_004311, NH44784_027011, NH44784_041831, NH44784_042391, NH44784_044821.
(5) From the product of step 3: 3-Methylbutanoyl-CoA => 3-Methylcrotonyl-CoA. 3-Methylbutanoyl-CoA + FAD <=> 3-Methylcrotonyl-CoA + FADH2 (R04095, EC 1.3.8.4, 1.3.8.7). Catalysed by acyl-CoA dehydrogenase: NH44784_020981, NH44784_043091, NH44784_045361, NH44784_063961; isovaleryl-CoA dehydrogenase: Isovaleryl-CoA dehydrogenase (NH44784_020811).
(6) 3-Methylcrotonyl-CoA => 3-Methylglutaconyl-CoA. ATP + 3-Methylcrotonyl-CoA + HCO3- <=> ADP + Orthophosphate + 3-Methylglutaconyl-CoA (R04138, EC 6.4.1.4). Catalysed by 3-methylcrotonyl-CoA carboxylase alpha subunit: NH44784_020851; 3-methylcrotonyl-CoA carboxylase beta subunit: NH44784_020841.
(7) 3-Methylglutaconyl-CoA <=> (S)-3-Hydroxy-3-methylglutaryl-CoA. (S)-3-Hydroxy-3-methylglutaryl-CoA <=> 3-Methylglutaconyl-CoA + H2O (R02085, EC 4.2.1.18). Catalysed by methylglutaconyl-CoA hydratase: NH44784_040161.
(8) (S)-3-Hydroxy-3-methylglutaryl-CoA => Acetoacetate. (S)-3-Hydroxy-3-methylglutaryl-CoA <=> Acetyl-CoA + Acetoacetate (R01360, EC 4.1.3.4). Catalysed by hydroxymethylglutaryl-CoA lyase: NH44784_025541, NH44784_028291, NH44784_035321.

## Further reactions
* 3-Methyl-2-oxobutanoic acid + Thiamin diphosphate => 2-Methyl-1-hydroxypropyl-ThPP. 3-Methyl-2-oxobutanoic acid + Thiamin diphosphate <=> 2-Methyl-1-hydroxypropyl-ThPP + CO2 (R07599, EC 1.2.4.4). Catalysed by 2-oxoisovalerate dehydrogenase E1 component subunit alpha: NH44784_041801; 2-oxoisovalerate dehydrogenase E1 component subunit beta: NH44784_041811; 2-oxoisovalerate dehydrogenase E1 component: NH44784_027041.
* 2-Methyl-1-hydroxypropyl-ThPP + Enzyme N6-(lipoyl)lysine <=> [Dihydrolipoyllysine-residue (2-methylpropanoyl)transferase] S-(2-methylpropanoyl)dihydrolipoyllysine + Thiamin diphosphate (R07600, EC 1.2.4.4). Catalysed by 2-oxoisovalerate dehydrogenase E1 component subunit alpha: NH44784_041801; 2-oxoisovalerate dehydrogenase E1 component subunit beta: NH44784_041811; 2-oxoisovalerate dehydrogenase E1 component: NH44784_027041.
* (S)-3-Methyl-2-oxopentanoic acid + Thiamin diphosphate => 2-Methyl-1-hydroxybutyl-ThPP. (S)-3-Methyl-2-oxopentanoic acid + Thiamin diphosphate <=> 2-Methyl-1-hydroxybutyl-ThPP + CO2 (R07603, EC 1.2.4.4). Catalysed by 2-oxoisovalerate dehydrogenase E1 component subunit alpha: NH44784_041801; 2-oxoisovalerate dehydrogenase E1 component subunit beta: NH44784_041811; 2-oxoisovalerate dehydrogenase E1 component: NH44784_027041.
* Enzyme N6-(lipoyl)lysine + 2-Methyl-1-hydroxybutyl-ThPP => [Dihydrolipoyllysine-residue (2-methylpropanoyl)transferase] S-(2-methylbutanoyl)dihydrolipoyllysine + Thiamin diphosphate. 2-Methyl-1-hydroxybutyl-ThPP + Enzyme N6-(lipoyl)lysine <=> [Dihydrolipoyllysine-residue (2-methylpropanoyl)transferase] S-(2-methylbutanoyl)dihydrolipoyllysine + Thiamin diphosphate (R07604, EC 1.2.4.4). Catalysed by 2-oxoisovalerate dehydrogenase E1 component subunit alpha: NH44784_041801; 2-oxoisovalerate dehydrogenase E1 component subunit beta: NH44784_041811; 2-oxoisovalerate dehydrogenase E1 component: NH44784_027041.
* [Dihydrolipoyllysine-residue (2-methylpropanoyl)transferase] S-(2-methylbutanoyl)dihydrolipoyllysine => (S)-2-Methylbutanoyl-CoA + Enzyme N6-(dihydrolipoyl)lysine. (S)-2-Methylbutanoyl-CoA + Enzyme N6-(dihydrolipoyl)lysine <=> CoA + [Dihydrolipoyllysine-residue (2-methylpropanoyl)transferase] S-(2-methylbutanoyl)dihydrolipoyllysine (R03174, EC 2.3.1.168). Catalysed by 2-oxoisovalerate dehydrogenase E2 component (dihydrolipoyl transacylase): NH44784_041821.
* (S)-2-Methylbutanoyl-CoA => 2-Methylbut-2-enoyl-CoA. (S)-2-Methylbutanoyl-CoA + Acceptor <=> 2-Methylbut-2-enoyl-CoA + Reduced acceptor (R03172, EC 1.3.8.1, 1.3.8.7). Catalysed by butyryl-CoA dehydrogenase: NH44784_044311; acyl-CoA dehydrogenase: NH44784_020981, NH44784_043091, NH44784_045361, NH44784_063961.
* 2-Methylbut-2-enoyl-CoA => (2S,3S)-3-Hydroxy-2-methylbutanoyl-CoA. (2S,3S)-3-Hydroxy-2-methylbutanoyl-CoA <=> 2-Methylbut-2-enoyl-CoA + H2O (R04204, EC 4.2.1.17). Catalysed by enoyl-CoA hydratase: NH44784_018051; 3-hydroxyacyl-CoA dehydrogenase / enoyl-CoA hydratase / 3-hydroxybutyryl-CoA epimerase: NH44784_061101.
* (2S,3S)-3-Hydroxy-2-methylbutanoyl-CoA <=> 2-Methylacetoacetyl-CoA. (2S,3S)-3-Hydroxy-2-methylbutanoyl-CoA + NAD+ <=> 2-Methylacetoacetyl-CoA + NADH + H+ (R04203, EC 1.1.1.35). Catalysed by 3-hydroxyacyl-CoA dehydrogenase / enoyl-CoA hydratase / 3-hydroxybutyryl-CoA epimerase: NH44784_061101.
* 2-Methylacetoacetyl-CoA => Propanoyl-CoA + Acetyl-CoA. Propanoyl-CoA + Acetyl-CoA <=> CoA + 2-Methylacetoacetyl-CoA (R00927, EC 2.3.1.16). Catalysed by acetyl-CoA acyltransferase: NH44784_051741, NH44784_054621, NH44784_061131.
* Acetyl-CoA <=> Acetoacetyl-CoA. 2 Acetyl-CoA <=> CoA + Acetoacetyl-CoA (R00238, EC 2.3.1.16, 2.3.1.9). Catalysed by acetyl-CoA C-acetyltransferase: NH44784_051741, NH44784_020831, NH44784_041231, NH44784_058141, NH44784_058211, NH44784_061091, NH44784_063941; acetyl-CoA acyltransferase: NH44784_051741, NH44784_054621, NH44784_061131.
* [Dihydrolipoyllysine-residue (2-methylpropanoyl)transferase] S-(2-methylpropanoyl)dihydrolipoyllysine => 2-Methylpropanoyl-CoA + Enzyme N6-(dihydrolipoyl)lysine. 2-Methylpropanoyl-CoA + Enzyme N6-(dihydrolipoyl)lysine <=> CoA + [Dihydrolipoyllysine-residue (2-methylpropanoyl)transferase] S-(2-methylpropanoyl)dihydrolipoyllysine (R02662, EC 2.3.1.168). Catalysed by 2-oxoisovalerate dehydrogenase E2 component (dihydrolipoyl transacylase): NH44784_041821.
* 2-Methylpropanoyl-CoA => 2-Methylprop-2-enoyl-CoA. 2-Methylpropanoyl-CoA + Acceptor <=> 2-Methylprop-2-enoyl-CoA + Reduced acceptor (R02661, EC 1.3.8.1, 1.3.8.7). Catalysed by butyryl-CoA dehydrogenase: NH44784_044311; acyl-CoA dehydrogenase: NH44784_020981, NH44784_043091, NH44784_045361, NH44784_063961.
* 2-Methylprop-2-enoyl-CoA => (S)-3-Hydroxyisobutyryl-CoA. 2-Methylprop-2-enoyl-CoA + H2O <=> (S)-3-Hydroxyisobutyryl-CoA (R04224, EC 4.2.1.17). Catalysed by enoyl-CoA hydratase: NH44784_018051; 3-hydroxyacyl-CoA dehydrogenase / enoyl-CoA hydratase / 3-hydroxybutyryl-CoA epimerase: NH44784_061101.
* (S)-3-Hydroxyisobutyrate <=> (S)-Methylmalonate semialdehyde. (S)-3-Hydroxyisobutyrate + NAD+ <=> (S)-Methylmalonate semialdehyde + NADH + H+ (R05066, EC 1.1.1.31). Catalysed by 3-hydroxyisobutyrate dehydrogenase: NH44784_031551, NH44784_043541.
* (S)-Methylmalonate semialdehyde => Methylmalonate. (S)-Methylmalonate semialdehyde + NAD+ + H2O <=> Methylmalonate + NADH + H+ (R03869, EC 1.2.1.3). Catalysed by aldehyde dehydrogenase (NAD+): NH44784_041661.
* Methylmalonate => (R)-Methylmalonyl-CoA. Methylmalonate + CoA + ATP <=> (R)-Methylmalonyl-CoA + AMP + Diphosphate (R03383, EC 6.2.1.-). Catalysed by malonyl-CoA/methylmalonyl-CoA synthetase: NH44784_063891.
* 3-Methylcrotonyl-CoA <=> 3-Hydroxyisovaleryl-CoA. 3-Hydroxyisovaleryl-CoA <=> 3-Methylcrotonyl-CoA + H2O (R04137, EC 4.2.1.17). Catalysed by enoyl-CoA hydratase: NH44784_018051; 3-hydroxyacyl-CoA dehydrogenase / enoyl-CoA hydratase / 3-hydroxybutyryl-CoA epimerase: NH44784_061101.
* Acetoacetate <=> Acetoacetyl-CoA. Succinyl-CoA + Acetoacetate <=> Succinate + Acetoacetyl-CoA (R00410, EC 2.8.3.5). Catalysed by 3-oxoacid CoA-transferase subunit A: NH44784_004831; 3-oxoacid CoA-transferase subunit B: NH44784_004821.
* L-Valine <=> 3-Methyl-2-oxobutanoic acid. L-Valine + 2-Oxoglutarate <=> 3-Methyl-2-oxobutanoic acid + L-Glutamate (R01214, EC 2.6.1.42). Catalysed by branched-chain amino acid aminotransferase: NH44784_005661, NH44784_011201.
* 2-Methyl-3-oxopropanoate => Propanoyl-CoA. 2-Methyl-3-oxopropanoate + CoA + NAD+ <=> Propanoyl-CoA + CO2 + NADH + H+ (R00922, EC 1.2.1.27). Catalysed by malonate-semialdehyde dehydrogenase (acetylating) / methylmalonate-semialdehyde dehydrogenase: NH44784_005021, NH44784_029371.
* L-Isoleucine <=> (S)-3-Methyl-2-oxopentanoic acid. L-Isoleucine + 2-Oxoglutarate <=> (S)-3-Methyl-2-oxopentanoic acid + L-Glutamate (R02199, EC 2.6.1.42). Catalysed by branched-chain amino acid aminotransferase: NH44784_005661, NH44784_011201.
* L-3-Aminoisobutanoate <=> (S)-Methylmalonate semialdehyde. L-Alanine + (S)-Methylmalonate semialdehyde <=> Pyruvate + L-3-Aminoisobutanoate (R04187, EC 2.6.1.18). Catalysed by beta-alanine--pyruvate transaminase: NH44784_004901, NH44784_029381.

## Modules complete in this genome
* Leucine degradation, leucine => acetoacetate + acetyl-CoA (M00036)
